One subsystem of AGORA2 Lactobacillus plantarum JDM1, a genome-scale metabolic model of Lactobacillus plantarum JDM1, version 2.01: 183 reactions and 108 genes.
Reactions are grouped by the subsystem they have in other AGORA2 strains.

1. Demand for ATP, Cytosolic
   ATP + H2O -> ADP + H+ + phosphate  (cytoplasm)

2. DNA replication
   -> DNA replication  (cytoplasm)
   Genes: 644042.15.peg.6 and 644042.15.peg.5 and 644042.15.peg.1696 and 644042.15.peg.1298 and 644042.15.peg.1829 and 644042.15.peg.1640 and 644042.15.peg.1405 and (644042.15.peg.8 or 644042.15.peg.994) and 644042.15.peg.1632 and 644042.15.peg.589 and 644042.15.peg.1633 and 644042.15.peg.1591 and 644042.15.peg.1598 and 644042.15.peg.1 and 644042.15.peg.578 and 644042.15.peg.958 and 644042.15.peg.2 and 644042.15.peg.1389 and 644042.15.peg.1623 and 644042.15.peg.959 and 644042.15.peg.1590

3. Protein biosynthesis
   -> Protein biosynthesis  (cytoplasm)
   Genes: 644042.15.peg.454 and 644042.15.peg.883 and 644042.15.peg.884 and 644042.15.peg.880 and 644042.15.peg.870 and 644042.15.peg.9 and 644042.15.peg.555 and 644042.15.peg.881 and 644042.15.peg.872 and 644042.15.peg.871 and 644042.15.peg.419 and (644042.15.peg.809 or 644042.15.peg.1499) and 644042.15.peg.1299 and 644042.15.peg.367 and 644042.15.peg.1339 and 644042.15.peg.1367 and 644042.15.peg.865 and 644042.15.peg.876 and 644042.15.peg.1135 and 644042.15.peg.1761 and 644042.15.peg.1705 and 644042.15.peg.891 and 644042.15.peg.1338 and 644042.15.peg.962 and 644042.15.peg.2329 and 644042.15.peg.449 and 644042.15.peg.886 and 644042.15.peg.1390 and 644042.15.peg.1712 and 644042.15.peg.905 and 644042.15.peg.873 and 644042.15.peg.906 and 644042.15.peg.566 and 644042.15.peg.1398 and 644042.15.peg.1301 and 644042.15.peg.1302 and (644042.15.peg.856 or 644042.15.peg.411) and 644042.15.peg.890 and 644042.15.peg.869 and 644042.15.peg.1698 and 644042.15.peg.7 and 644042.15.peg.877 and 644042.15.peg.878 and 644042.15.peg.1876 and 644042.15.peg.864 and 644042.15.peg.384 and 644042.15.peg.874 and 644042.15.peg.879 and 644042.15.peg.882 and 644042.15.peg.963 and 644042.15.peg.885 and 644042.15.peg.1713 and 644042.15.peg.1958 and 644042.15.peg.554 and 644042.15.peg.1994 and 644042.15.peg.961 and 644042.15.peg.565 and 644042.15.peg.1900 and 644042.15.peg.1827 and 644042.15.peg.868 and 644042.15.peg.875 and 644042.15.peg.1828 and 644042.15.peg.1697 and 644042.15.peg.2002 and 644042.15.peg.11 and 644042.15.peg.567 and 644042.15.peg.1188 and 644042.15.peg.867 and 644042.15.peg.1413 and 644042.15.peg.560 and 644042.15.peg.1409 and 644042.15.peg.893 and 644042.15.peg.1369

4. RNA transcription
   -> RNA transcription  (cytoplasm)
   Genes: 644042.15.peg.1618 and 644042.15.peg.1695 and 644042.15.peg.3048 and 644042.15.peg.52 and 644042.15.peg.892 and 644042.15.peg.1412 and 644042.15.peg.51 and 644042.15.peg.862 and 644042.15.peg.1404 and 644042.15.peg.861 and 644042.15.peg.1749

Boundary reactions, cytoplasm, leaves the system: 2-(Hydroxymethyl)phenol; 4-Hydroxy-benzyl alcohol; 5-deoxyribose; 5-Methylthio-D-ribose; glycolaldehyde; Hydroquinone; Sodium; cardiolipin (tetraoctadecanoyl, n-C18:0); cardiolipin (14-methyl-hexadecanoyl, anteiso-C17); cardiolipin (15-methyl-hexadecanoyl, iso-C17); 5-Deoxyadenosine; teichuronic acid (GlcA + GalNac, 45 repeating unit).

Boundary reactions, cytoplasm, both ways: 4,5-dihydroxy-2,3-pentanedione; Produced biomass; Peptidoglycan polymer (n-1 subunits).

Boundary reactions, extracellular, both ways: Propane-1,3-diol; (3,4-dihydroxyphenyl)acetate; 3-Hydroxyphenylacetate; 4-Aminobenzoate; 4-Amino-5-hydroxymethyl-2-methylpyrimidine; 5-Methyltetrahydrofolate; 7-Aminoclonazepam; chenodeoxycholate; lithocholate; taurolithocholate; glycolithocholate; Glycodeoxycholic Acid; Acetate; Acetaldehyde; N-acetyl-D-glucosamine; Adenine; 2-Oxoglutarate; D-alanine; L-alanine; L-alanyl-L-aspartate; L-alanyl-L-glutamine; L-alanyl-L-glutamate; L-alanylglycine; L-alanyl-L-histidine; L-alanyl-L-leucine; L-alanyl-L-threonine; Allantoin; 7-Amino Nitrozepam; L-arabinose; Arbutin; L-arginine; Biotin; benzoate; Benzamide; calcium(2+); Cadmium; cellobiose; L-cysteinylglycine; Chloramphenicol; Choline; Cholate; Choline sulfate; Citrate; Chloride; Carbon dioxide; Co2+; L-Carnitine; cytosine; Cu2+; L-cysteine; Clonazepam; deoxycholic acid; Dextrin; glycochenodeoxycholate; 1,4-Dihydroxy-2-naphthoate; 2-deoxy-D-ribose; Ethanol; Fe2+; Fe3+; Folate; Formate; D-Fructose; D-Galactose; galactitol; D-Glucosamine; glycocholate; D-glucose; D-gluconate; L-glutamine; L-glutamate; Glycine; Glycyl-L-asparagine; Glycyl-L-aspartate; glycine betaine; Glycerol; Glycerol 3-phosphate; Gly-Cys; Glycyl-L-glutamine; Glycyl-L-glutamate; Glycylleucine; Glycyl-L-methionine; Glycylphenylalanine; Glycylproline; Glycyl-L-tyrosine; proton; Water; Hydrogen sulfide; Hg2+; L-histidine; Hypoxanthine; L-isoleucine; potassium; Kestose (2 fru, 1 glc inulin-type fructo-oligosaccharide); Kestopentaose (4 fru, 1 glc inulin-type fructo-oligosaccharide); Kestotetraose (3 fru, 1 glc inulin-type fructo-oligosaccharide); D-lactate; L-lactate; Lactulose; Lactose; L-leucine; L-lysine; L-malate; Maltose; Maltohexaose; maltotriose; D-Mannose; mannotriose (beta-1,4); Melibiose; D-Methionine; L-methionine; L-methionyl-L-alanine; L-Methionine Sulfoxide; magnesium; Mn2+; D-Mannitol; Menaquinone 7; Sodium; Nicotinate; Nitrosochloramphenicol; Ammonium; NMN; Nitrite; Nitrate; Nitrazepam, Benzalin, Neozepam; O2; Lead; L-phenylalanine; hydrogenphosphate; (R)-Pantothenate; L-proline; Putrescine; Pyridoxamine; Pyridoxal; Pyridoxine; Raffinose; D-ribose; Riboflavin; Salicin; D-glucitol; D-serine; L-serine; Siroheme; sulfate; Spermidine; Stachyose; Succinate; Sucrose; Taurine; taurocholate; taurochenodeoxycholate.

Boundary reactions, extracellular, both ways: Taurodeoxycholic acid; 5,6,7,8-Tetrahydrofolate; Thiamin; L-threonine; Trehalose; L-tryptophan; L-tyrosine; uracil; Urea; L-valine; Xanthine; aldehydo-D-xylose; Xylooligosaccharide, xylotetraose; Zinc.

Subsystem: Exchange/demand reaction